# Cardiolipin Biosynthesis CL(16:1(9Z)/20:3(11Z,14Z,17Z)/18:2(9Z,12Z)/16:0) (SMP0210847)

Organism: Homo sapiens
Category: Metabolite Pathway / Metabolic

## Description
Cardiolipin (CL) is an important component of the inner mitochondrial membrane where it constitutes about 20% of the total lipid composition. It is essential for the optimal function of numerous enzymes that are involved in mitochondrial energy metabolism (Wikipedia). Cardiolipin biosynthesis occurs mainly in the mitochondria, but there also exists an alternative synthesis route for CDP-diacylglycerol that takes place in the endoplasmic reticulum. This second route may supplement this pathway. All membrane-localized enzymes are coloured dark green in the image. First, dihydroxyacetone phosphate (or glycerone phosphate) from glycolysis is used by the cytosolic enzyme glycerol-3-phosphate dehydrogenase [NAD(+)] to synthesize sn-glycerol 3-phosphate. Second, the mitochondrial outer membrane enzyme glycerol-3-phosphate acyltransferase esterifies an acyl-group to the sn-1 position of sn-glycerol 3-phosphate to form 1-acyl-sn-glycerol 3-phosphate (lysophosphatidic acid or LPA). Third, the enzyme 1-acyl-sn-glycerol-3-phosphate acyltransferase converts LPA into phosphatidic acid (PA or 1,2-diacyl-sn-glycerol 3-phosphate) by esterifying an acyl-group to the sn-2 position of the glycerol backbone. PA is then transferred to the inner mitochondrial membrane to continue cardiolipin synthesis. Fourth, magnesium-dependent phosphatidate cytidylyltransferase catalyzes the conversion of PA into CDP-diacylglycerol. Fifth, CDP-diacylglycerol--glycerol-3-phosphate 3-phosphatidyltransferase synthesizes phosphatidylglycerophosphate (PGP). Sixth, phosphatidylglycerophosphatase and protein-tyrosine phosphatase dephosphorylates PGP to form phosphatidylglycerol (PG). Last, cardiolipin synthase catalyzes the synthesis of cardiolipin by transferring a phosphatidyl group from a second CDP-diacylglycerol to PG. It requires a divalent metal cation cofactor.

## Proteins
Glycerol-3-phosphate dehydrogenase [NAD(+)], cytoplasmic (GPD1, P21695); 1-Acyl-sn-glycerol-3-phosphate acyltransferase epsilon (AGPAT5, Q9NUQ2); Phosphatidate cytidylyltransferase 2 (CDS2, O95674); CDP-diacylglycerol--glycerol-3-phosphate 3-phosphatidyltransferase, mitochondrial (PGS1, Q32NB8); Phosphatidylglycerophosphatase and protein-tyrosine phosphatase 1 (PTPMT1, Q8WUK0); Cardiolipin synthase (CRLS1, Q9UJA2); Glycerol-3-phosphate acyltransferase

## Genes in the diagram
GPAM

## Metabolites
CDP-DG(18:2(9Z,12Z)/16:0); Coenzyme A; Cytidine monophosphate; Cytidine triphosphate; Dihydroxyacetone phosphate; Eicosatrienoyl-CoA; Glycerol 3-phosphate; Hydrogen Ion; LysoPA(16:1(9Z)/0:0); NAD; NADH; PG(16:0/16:0); Phosphate; Pyrophosphate; Water

## Reactions among these elements
1. Dihydroxyacetone phosphate + NADH => Glycerol 3-phosphate + NAD; enzyme: Glycerol-3-phosphate dehydrogenase [NAD(+)], cytoplasmic (GPD1)

## References
PMID 16678169, PMID 21173190, PMID 22409430, PMID 18238778, PMID 16460752, PMID 24549054, PMID 7772607, PMID 14702039, PMID 17974005